Metabolic pathways - Rhizobium rhizogenes K84 (part 4 of 10)
KEGG pathway ara01100
Organism: Rhizobium rhizogenes K84 (Prokaryotes > Bacteria > Alphaproteobacteria > Rhizobium)
Genes are placed on KEGG's reference pathway by orthology. The organism may not use every step.

[beta-Oxidation (module M00087, partly present)]
Step 3: (S)-3-Hydroxyhexadecanoyl-CoA <=> 3-Oxopalmitoyl-CoA. (S)-3-Hydroxyhexadecanoyl-CoA + NAD+ <=> 3-Oxopalmitoyl-CoA + NADH + H+ (R04737, EC 1.1.1.35). Catalysed by 3-hydroxyacyl-CoA dehydrogenase / enoyl-CoA hydratase / 3-hydroxybutyryl-CoA epimerase: fadB2.
Step 4: 3-Oxopalmitoyl-CoA <=> Tetradecanoyl-CoA + Acetyl-CoA. Reaction R03991. No gene is listed for this step.
Step 5: Tetradecanoyl-CoA <=> trans-Tetradec-2-enoyl-CoA. Tetradecanoyl-CoA + FAD <=> trans-Tetradec-2-enoyl-CoA + FADH2 (R03990, EC 1.3.8.7). Catalysed by acyl-CoA dehydrogenase: acd2, Arad_9261.
Step 6: trans-Tetradec-2-enoyl-CoA <=> (S)-3-Hydroxytetradecanoyl-CoA. (S)-3-Hydroxytetradecanoyl-CoA <=> trans-Tetradec-2-enoyl-CoA + H2O (R04740, EC 4.2.1.17). Catalysed by enoyl-CoA hydratase: fadB1; 3-hydroxyacyl-CoA dehydrogenase / enoyl-CoA hydratase / 3-hydroxybutyryl-CoA epimerase: fadB2.
Step 7: (S)-3-Hydroxytetradecanoyl-CoA <=> 3-Oxotetradecanoyl-CoA. (S)-3-Hydroxytetradecanoyl-CoA + NAD+ <=> 3-Oxotetradecanoyl-CoA + NADH (R04739, EC 1.1.1.35). Catalysed by 3-hydroxyacyl-CoA dehydrogenase / enoyl-CoA hydratase / 3-hydroxybutyryl-CoA epimerase: fadB2.
Step 8: 3-Oxotetradecanoyl-CoA <=> Lauroyl-CoA + Acetyl-CoA. Reaction R03858. No gene is listed for this step.
Step 9: Lauroyl-CoA <=> 2-trans-Dodecenoyl-CoA. Lauroyl-CoA + FAD <=> 2-trans-Dodecenoyl-CoA + FADH2 (R03857, EC 1.3.8.7). Catalysed by acyl-CoA dehydrogenase: acd2, Arad_9261.
Step 10: 2-trans-Dodecenoyl-CoA <=> (S)-3-Hydroxydodecanoyl-CoA. (S)-3-Hydroxydodecanoyl-CoA <=> 2-trans-Dodecenoyl-CoA + H2O (R04170, EC 4.2.1.17). Catalysed by enoyl-CoA hydratase: fadB1; 3-hydroxyacyl-CoA dehydrogenase / enoyl-CoA hydratase / 3-hydroxybutyryl-CoA epimerase: fadB2.
Step 11: (S)-3-Hydroxydodecanoyl-CoA <=> 3-Oxododecanoyl-CoA. (S)-3-Hydroxydodecanoyl-CoA + NAD+ <=> 3-Oxododecanoyl-CoA + NADH + H+ (R04741, EC 1.1.1.35). Catalysed by 3-hydroxyacyl-CoA dehydrogenase / enoyl-CoA hydratase / 3-hydroxybutyryl-CoA epimerase: fadB2.
Step 12: 3-Oxododecanoyl-CoA <=> Decanoyl-CoA + Acetyl-CoA. Reaction R04742. No gene is listed for this step.
Step 13: Decanoyl-CoA <=> trans-Dec-2-enoyl-CoA. Decanoyl-CoA + FAD <=> trans-Dec-2-enoyl-CoA + FADH2 (R04754, EC 1.3.8.7). Catalysed by acyl-CoA dehydrogenase: acd2, Arad_9261.
Step 14: trans-Dec-2-enoyl-CoA <=> (S)-Hydroxydecanoyl-CoA. (S)-Hydroxydecanoyl-CoA <=> trans-Dec-2-enoyl-CoA + H2O (R04744, EC 4.2.1.17). Catalysed by enoyl-CoA hydratase: fadB1; 3-hydroxyacyl-CoA dehydrogenase / enoyl-CoA hydratase / 3-hydroxybutyryl-CoA epimerase: fadB2.
Step 15: (S)-Hydroxydecanoyl-CoA <=> 3-Oxodecanoyl-CoA. Reaction R04743. No gene is listed for this step.
Step 16: 3-Oxodecanoyl-CoA <=> Octanoyl-CoA + Acetyl-CoA. Reaction R03778. No gene is listed for this step.
Step 17: Octanoyl-CoA <=> trans-Oct-2-enoyl-CoA. Octanoyl-CoA + FAD <=> trans-Oct-2-enoyl-CoA + FADH2 (R03777, EC 1.3.8.7). Catalysed by acyl-CoA dehydrogenase: acd2, Arad_9261.
Step 18: trans-Oct-2-enoyl-CoA <=> (S)-3-Hydroxyoctanoyl-CoA. (S)-3-Hydroxyoctanoyl-CoA <=> trans-Oct-2-enoyl-CoA + H2O (R04746, EC 4.2.1.17). Catalysed by enoyl-CoA hydratase: fadB1; 3-hydroxyacyl-CoA dehydrogenase / enoyl-CoA hydratase / 3-hydroxybutyryl-CoA epimerase: fadB2.
Step 19: (S)-3-Hydroxyoctanoyl-CoA <=> 3-Oxooctanoyl-CoA. (S)-3-Hydroxyoctanoyl-CoA + NAD+ <=> 3-Oxooctanoyl-CoA + NADH + H+ (R04745, EC 1.1.1.35). Catalysed by 3-hydroxyacyl-CoA dehydrogenase / enoyl-CoA hydratase / 3-hydroxybutyryl-CoA epimerase: fadB2.
Step 20: 3-Oxooctanoyl-CoA <=> Hexanoyl-CoA + Acetyl-CoA. Reaction R04747. No gene is listed for this step.
Step 21: Hexanoyl-CoA <=> trans-Hex-2-enoyl-CoA. Hexanoyl-CoA + FAD <=> trans-Hex-2-enoyl-CoA + FADH2 (R04751, EC 1.3.8.7). Catalysed by acyl-CoA dehydrogenase: acd2, Arad_9261.
Step 22: trans-Hex-2-enoyl-CoA <=> (S)-Hydroxyhexanoyl-CoA. (S)-Hydroxyhexanoyl-CoA <=> trans-Hex-2-enoyl-CoA + H2O (R04749, EC 4.2.1.17). Catalysed by enoyl-CoA hydratase: fadB1; 3-hydroxyacyl-CoA dehydrogenase / enoyl-CoA hydratase / 3-hydroxybutyryl-CoA epimerase: fadB2.
Step 23: (S)-Hydroxyhexanoyl-CoA <=> 3-Oxohexanoyl-CoA. (S)-Hydroxyhexanoyl-CoA + NAD+ <=> 3-Oxohexanoyl-CoA + NADH + H+ (R04748, EC 1.1.1.35). Catalysed by 3-hydroxyacyl-CoA dehydrogenase / enoyl-CoA hydratase / 3-hydroxybutyryl-CoA epimerase: fadB2.
Step 24: 3-Oxohexanoyl-CoA <=> Butanoyl-CoA + Acetyl-CoA. Acetyl-CoA + Butanoyl-CoA <=> CoA + 3-Oxohexanoyl-CoA (R01177, EC 2.3.1.9). Catalysed by acetyl-CoA C-acetyltransferase: fadA (Arad_0815), Arad_4554, phbAch (Arad_4682).
Step 25: Butanoyl-CoA <=> Crotonoyl-CoA. Butanoyl-CoA + FAD <=> FADH2 + Crotonoyl-CoA (R01175, EC 1.3.8.7). Catalysed by acyl-CoA dehydrogenase: acd2, Arad_9261.
Step 26: Crotonoyl-CoA <=> (S)-3-Hydroxybutanoyl-CoA. (S)-3-Hydroxybutanoyl-CoA <=> Crotonoyl-CoA + H2O (R03026, EC 4.2.1.17). Catalysed by enoyl-CoA hydratase: fadB1; 3-hydroxyacyl-CoA dehydrogenase / enoyl-CoA hydratase / 3-hydroxybutyryl-CoA epimerase: fadB2.
Step 27: (S)-3-Hydroxybutanoyl-CoA <=> Acetoacetyl-CoA. (S)-3-Hydroxybutanoyl-CoA + NAD+ <=> Acetoacetyl-CoA + NADH + H+ (R01975, EC 1.1.1.35). Catalysed by 3-hydroxyacyl-CoA dehydrogenase / enoyl-CoA hydratase / 3-hydroxybutyryl-CoA epimerase: fadB2.
Step 28: Acetoacetyl-CoA <=> Acetyl-CoA. 2 Acetyl-CoA <=> CoA + Acetoacetyl-CoA (R00238, EC 2.3.1.9). Catalysed by acetyl-CoA C-acetyltransferase: fadA, Arad_4554, phbAch.

[Cobalamin biosynthesis, anaerobic, uroporphyrinogen III => sirohydrochlorin => cobyrinate a,c-diamide (module M00924, partly present)]
Step 1: Uroporphyrinogen III <=> Precorrin 2. Reaction R03194 (cysG, cobA), as in step 1 of module M00925.
Step 2: Precorrin 2 <=> Sirohydrochlorin. Precorrin 2 + NAD+ <=> Sirohydrochlorin + NADH + H+ (R03947, EC 1.3.1.76). Catalysed by uroporphyrin-III C-methyltransferase / precorrin-2 dehydrogenase / sirohydrochlorin ferrochelatase: cysG.
Step 3: Sirohydrochlorin <=> Cobalt-sirohydrochlorin. Reaction R05807. No gene is listed for this step.
Step 4: Cobalt-sirohydrochlorin <=> Cobalt-factor III. Cobalt-sirohydrochlorin + S-Adenosyl-L-methionine <=> Cobalt-factor III + S-Adenosyl-L-homocysteine (R05808, EC 2.1.1.151). Catalysed by precorrin-2/cobalt-factor-2 C20-methyltransferase: cobI.
Step 5: Cobalt-factor III <=> Cobalt-precorrin 4. S-Adenosyl-L-methionine + Cobalt-factor III + Reduced acceptor <=> S-Adenosyl-L-homocysteine + Cobalt-precorrin 4 + Acceptor (R11580, EC 2.1.1.272). Catalysed by precorrin-3B C17-methyltransferase / cobalt-factor III methyltransferase: cobJ.
Step 6: Cobalt-precorrin 4 <=> Cobalt-precorrin 5A. Cobalt-precorrin 4 + S-Adenosyl-L-methionine <=> Cobalt-precorrin 5A + S-Adenosyl-L-homocysteine (R05810, EC 2.1.1.271). Catalysed by precorrin-4/cobalt-precorrin-4 C11-methyltransferase: cobM.
Step 7: Cobalt-precorrin 5A <=> Cobalt-precorrin 5B. Cobalt-precorrin 5A + H2O <=> Cobalt-precorrin 5B + Acetaldehyde (R07772, EC 3.7.1.12). Catalysed by cobalt-precorrin 5A hydrolase: cobE (Arad_2789).
Step 8: Cobalt-precorrin 5B <=> Cobalt-precorrin 6. Reaction R07773. No gene is listed for this step.
Step 9: Cobalt-precorrin 6 <=> Cobalt-dihydro-precorrin 6. Cobalt-precorrin 6 + NADH + H+ <=> Cobalt-dihydro-precorrin 6 + NAD+ (R05812, EC 1.3.1.106). Catalysed by precorrin-6A/cobalt-precorrin-6A reductase: cobK.
Step 10: Cobalt-dihydro-precorrin 6 <=> Cobalt-precorrin 7. Cobalt-dihydro-precorrin 6 + S-Adenosyl-L-methionine <=> Cobalt-precorrin 7 + S-Adenosyl-L-homocysteine + CO2 (R07774, EC 2.1.1.196). Catalysed by precorrin-6B C5,15-methyltransferase / cobalt-precorrin-6B C5,C15-methyltransferase: cobL.
Step 11: Cobalt-precorrin 7 <=> Cobalt-precorrin 8. Cobalt-precorrin 7 + S-Adenosyl-L-methionine <=> Cobalt-precorrin 8 + S-Adenosyl-L-homocysteine (R07775, EC 2.1.1.289). Catalysed by precorrin-6B C5,15-methyltransferase / cobalt-precorrin-6B C5,C15-methyltransferase: cobL.
Step 12: Cobalt-precorrin 8 <=> Cobyrinate (R05814, EC 5.4.99.60). Catalysed by precorrin-8X/cobalt-precorrin-8 methylmutase: cobH.
Step 13: Cobyrinate <=> Cob(II)yrinate a,c diamide. Cobyrinate + 2 L-Glutamine + 2 ATP + 2 H2O <=> Cob(II)yrinate a,c diamide + 2 L-Glutamate + 2 ADP + 2 Orthophosphate (R05815, EC 6.3.5.11). Catalysed by cobyrinic acid a,c-diamide synthase: cobB.

[Reductive pentose phosphate cycle (Calvin cycle) (module M00165, partly present)]
Step 1: CO2 + D-Ribulose 1,5-bisphosphate <=> 3-Phospho-D-glycerate. Reaction R00024. No gene is listed for this step.
Step 2: 3-Phospho-D-glycerate <=> 3-Phospho-D-glyceroyl phosphate. Reaction R01512 (pgk), as in step 3 of module M00002.
Step 3: 3-Phospho-D-glyceroyl phosphate <=> D-Glyceraldehyde 3-phosphate. Reaction R01061 (gap), as in step 2 of module M00002.
Step 4: D-Glyceraldehyde 3-phosphate <=> Glycerone phosphate. Reaction R01015 (tpiA), as in step 1 of module M00002.
Step 5: D-Glyceraldehyde 3-phosphate + Glycerone phosphate <=> D-Fructose 1,6-bisphosphate. D-Fructose 1,6-bisphosphate <=> Glycerone phosphate + D-Glyceraldehyde 3-phosphate (R01068, EC 4.1.2.13). Catalysed by fructose-bisphosphate aldolase, class I: fbaB (Arad_3734); fructose-bisphosphate aldolase, class II: Arad_7471; fructose-bisphosphate aldolase, class I: Arad_8983.
Step 6: D-Fructose 1,6-bisphosphate <=> D-Fructose 6-phosphate. Reaction R00762. No gene is listed for this step.
Step 7: D-Fructose 6-phosphate + D-Glyceraldehyde 3-phosphate <=> D-Erythrose 4-phosphate + D-Xylulose 5-phosphate. Reaction R01067 (tkt, tktB, tktA), as in step 8 of module M00004.
Step 8: D-Erythrose 4-phosphate + Glycerone phosphate <=> Sedoheptulose 1,7-bisphosphate. Sedoheptulose 1,7-bisphosphate <=> Glycerone phosphate + D-Erythrose 4-phosphate (R01829, EC 4.1.2.13). Catalysed by fructose-bisphosphate aldolase, class I: fbaB; fructose-bisphosphate aldolase, class II: Arad_7471; fructose-bisphosphate aldolase, class I: Arad_8983.
Step 9: From the product of step 7: D-Erythrose 4-phosphate + D-Fructose 6-phosphate <=> Sedoheptulose 7-phosphate + D-Glyceraldehyde 3-phosphate. Reaction R08575 (tal), as in step 7 of module M00004.
Step 10: From the product of step 8: Sedoheptulose 1,7-bisphosphate <=> Sedoheptulose 7-phosphate. Reaction R01845. No gene is listed for this step.
Step 11: Sedoheptulose 7-phosphate + D-Glyceraldehyde 3-phosphate <=> D-Ribose 5-phosphate + D-Xylulose 5-phosphate. Reaction R01641 (tkt, tktB, tktA), as in step 6 of module M00004.
Step 12: D-Ribose 5-phosphate <=> D-Ribulose 5-phosphate. Reaction R01056 (rpiA), as in step 5 of module M00004.
Step 13: From the product of step 11: D-Xylulose 5-phosphate <=> D-Ribulose 5-phosphate. Reaction R01529 (rpe), as in step 4 of module M00004.
Step 14: D-Ribulose 5-phosphate <=> D-Ribulose 1,5-bisphosphate. Reaction R01523. No gene is listed for this step.

[KDO2-lipid A biosynthesis, Raetz pathway, LpxL-LpxM type (module M00060, partly present)]
Step 1: UDP-N-acetyl-alpha-D-glucosamine <=> UDP-3-O-(3-hydroxytetradecanoyl)-N-acetylglucosamine. (3R)-3-Hydroxytetradecanoyl-[acyl-carrier protein] + UDP-N-acetyl-alpha-D-glucosamine <=> Acyl-carrier protein + UDP-3-O-(3-hydroxytetradecanoyl)-N-acetylglucosamine (R04567, EC 2.3.1.129). Catalysed by UDP-N-acetylglucosamine acyltransferase: lpxA (Arad_2232).
Step 2: UDP-3-O-(3-hydroxytetradecanoyl)-N-acetylglucosamine <=> UDP-3-O-(3-hydroxytetradecanoyl)-D-glucosamine. UDP-3-O-(3-hydroxytetradecanoyl)-N-acetylglucosamine + H2O <=> UDP-3-O-(3-hydroxytetradecanoyl)-D-glucosamine + Acetate (R04587, EC 3.5.1.108). Catalysed by UDP-3-O-[3-hydroxymyristoyl] N-acetylglucosamine deacetylase: lpxC (Arad_2984).
Step 3: UDP-3-O-(3-hydroxytetradecanoyl)-D-glucosamine <=> UDP-2,3-bis(3-hydroxytetradecanoyl)glucosamine. UDP-3-O-(3-hydroxytetradecanoyl)-D-glucosamine + (3R)-3-Hydroxytetradecanoyl-[acyl-carrier protein] <=> UDP-2,3-bis(3-hydroxytetradecanoyl)glucosamine + Acyl-carrier protein (R04550, EC 2.3.1.191). Catalysed by UDP-3-O-[3-hydroxymyristoyl] glucosamine N-acyltransferase: lpxD (Arad_2229).
Step 4: UDP-2,3-bis(3-hydroxytetradecanoyl)glucosamine <=> Lipid X. UDP-2,3-bis(3-hydroxytetradecanoyl)glucosamine + H2O <=> UMP + Lipid X (R04549, EC 3.6.1.54). Catalysed by UDP-2,3-diacylglucosamine hydrolase: Arad_2233.
Step 5: UDP-2,3-bis(3-hydroxytetradecanoyl)glucosamine + Lipid X <=> Lipid A disaccharide. UDP-2,3-bis(3-hydroxytetradecanoyl)glucosamine + Lipid X <=> UDP + Lipid A disaccharide (R04606, EC 2.4.1.182). Catalysed by lipid-A-disaccharide synthase: lpxB (Arad_2234).
Step 6: Lipid A disaccharide <=> 2,3,2'3'-Tetrakis(3-hydroxytetradecanoyl)-D-glucosaminyl-1,6-beta-D-glucosamine 1,4'-bisphosphate. ATP + Lipid A disaccharide <=> ADP + 2,3,2'3'-Tetrakis(3-hydroxytetradecanoyl)-D-glucosaminyl-1,6-beta-D-glucosamine 1,4'-bisphosphate (R04657, EC 2.7.1.130). Catalysed by tetraacyldisaccharide 4'-kinase: lpxK (Arad_1092).
Step 7: 2,3,2'3'-Tetrakis(3-hydroxytetradecanoyl)-D-glucosaminyl-1,6-beta-D-glucosamine 1,4'-bisphosphate <=> 3-Deoxy-D-manno-octulosonyl-lipid IV(A). 2,3,2'3'-Tetrakis(3-hydroxytetradecanoyl)-D-glucosaminyl-1,6-beta-D-glucosamine 1,4'-bisphosphate + CMP-3-deoxy-D-manno-octulosonate <=> 3-Deoxy-D-manno-octulosonyl-lipid IV(A) + CMP (R04658, EC 2.4.99.12). Catalysed by 3-deoxy-D-manno-octulosonic-acid transferase: kdtA (Arad_1090).
Step 8: 3-Deoxy-D-manno-octulosonyl-lipid IV(A) <=> KDO2-lipid IVA. 3-Deoxy-D-manno-octulosonyl-lipid IV(A) + CMP-3-deoxy-D-manno-octulosonate <=> KDO2-lipid IVA + CMP (R05074, EC 2.4.99.13). Catalysed by 3-deoxy-D-manno-octulosonic-acid transferase: kdtA.
Step 9: KDO2-lipid IVA <=> Lauroyl-KDO2-lipid IV(A). Dodecanoyl-[acyl-carrier protein] + KDO2-lipid IVA <=> Lauroyl-KDO2-lipid IV(A) + Acyl-carrier protein (R05146, EC 2.3.1.241). Catalysed by Kdo2-lipid IVA lauroyltransferase/acyltransferase: msbB (Arad_2773).
Step 10: Lauroyl-KDO2-lipid IV(A) <=> KDO2-lipid A. Reaction R05075. No gene is listed for this step.

[Heme biosynthesis, plants and bacteria, glutamate => heme (module M00121, partly present)]
Step 1: L-Glutamate <=> L-Glutamyl-tRNA(Glu). tRNA(Glu) + L-Glutamate + ATP <=> L-Glutamyl-tRNA(Glu) + Diphosphate + AMP (R05578, EC 6.1.1.17). Catalysed by glutamyl-tRNA synthetase: gltX1 (Arad_3953).
Step 2: L-Glutamyl-tRNA(Glu) <=> (S)-4-Amino-5-oxopentanoate. Reaction R04109. No gene is listed for this step.
Step 3: (S)-4-Amino-5-oxopentanoate <=> 5-Aminolevulinate. 5-Aminolevulinate <=> (S)-4-Amino-5-oxopentanoate (R02272, EC 5.4.3.8). Catalysed by glutamate-1-semialdehyde 2,1-aminomutase: Arad_7833, Arad_8200.
Step 4: 5-Aminolevulinate <=> Porphobilinogen. 2 5-Aminolevulinate <=> Porphobilinogen + 2 H2O (R00036, EC 4.2.1.24). Catalysed by porphobilinogen synthase: hemB (Arad_1746).
Step 5: Porphobilinogen <=> Hydroxymethylbilane. 4 Porphobilinogen + H2O <=> Hydroxymethylbilane + 4 Ammonia (R00084, EC 2.5.1.61). Catalysed by hydroxymethylbilane synthase: hemC (Arad_4356).
Step 6: Hydroxymethylbilane <=> Uroporphyrinogen III. Hydroxymethylbilane <=> Uroporphyrinogen III + H2O (R03165, EC 4.2.1.75). Catalysed by uroporphyrinogen-III synthase: hemD (Arad_4357).
Step 7: Uroporphyrinogen III <=> Coproporphyrinogen III. Uroporphyrinogen III <=> Coproporphyrinogen III + 4 CO2 (R03197, EC 4.1.1.37). Catalysed by uroporphyrinogen decarboxylase: hemE (Arad_4947).
Step 8: Coproporphyrinogen III <=> Protoporphyrinogen IX. Coproporphyrinogen III + Oxygen <=> Protoporphyrinogen IX + 2 CO2 + 2 H2O (R03220, EC 1.3.3.3). Catalysed by coproporphyrinogen III oxidase: hemF (Arad_3212).
Step 9: Protoporphyrinogen IX <=> Protoporphyrin. Protoporphyrinogen IX + 3 Acceptor <=> Protoporphyrin + 3 Reduced acceptor (R12605, EC 1.3.99.-). Catalysed by protoporphyrinogen IX oxidase: Arad_4946.
Step 10: Protoporphyrin <=> Heme. Protoporphyrin + Fe2+ <=> Heme + 2 H+ (R00310, EC 4.98.1.1). Catalysed by protoporphyrin/coproporphyrin ferrochelatase: hemH (Arad_3821).

[Cobalamin biosynthesis, cobyrinate a,c-diamide => cobalamin (module M00122, partly present)]
Step 1: Cob(II)yrinate a,c diamide <=> Adenosyl cobyrinate a,c diamide. 2 ATP + 2 Cob(II)yrinate a,c diamide + [Reduced NADPH---hemoprotein reductase] <=> 2 Triphosphate + 2 Adenosyl cobyrinate a,c diamide + [Oxidized NADPH---hemoprotein reductase] (R12184, EC 2.5.1.17). Catalysed by cob(I)alamin adenosyltransferase: Arad_4189; cob(I)alamin adenosyltransferase: cobO (Arad_2795).
Step 2: Adenosyl cobyrinate a,c diamide <=> Adenosyl cobyrinate hexaamide. Adenosyl cobyrinate a,c diamide + 4 L-Glutamine + 4 ATP + 4 H2O <=> Adenosyl cobyrinate hexaamide + 4 L-Glutamate + 4 Orthophosphate + 4 ADP (R05225, EC 6.3.5.10). Catalysed by adenosylcobyric acid synthase: cobQ (Arad_2802).
Step 3: Adenosyl cobyrinate hexaamide <=> Adenosyl cobinamide. ATP + Adenosyl cobyrinate hexaamide + (R)-1-Aminopropan-2-ol <=> ADP + Orthophosphate + Adenosyl cobinamide (R07302, EC 6.3.1.10). Catalysed by cobalamin biosynthesis protein CobC: cobC (Arad_2784); adenosylcobinamide-phosphate synthase: cobD (Arad_2783).
Step 4: Adenosyl cobinamide <=> Adenosyl cobinamide phosphate. Adenosyl cobinamide + ATP <=> Adenosyl cobinamide phosphate + ADP (R05221, EC 2.7.1.156). Catalysed by adenosylcobinamide kinase / adenosylcobinamide-phosphate guanylyltransferase: cobP (Arad_2800). Alternatively: Adenosyl cobinamide + GTP <=> Adenosyl cobinamide phosphate + GDP (R06558, EC 2.7.1.156). Catalysed by adenosylcobinamide kinase / adenosylcobinamide-phosphate guanylyltransferase: cobP.
* Alternative to steps 3-4: Adenosyl cobyrinate hexaamide <=> Adenosyl cobinamide phosphate. Adenosyl cobyrinate hexaamide + D-1-Aminopropan-2-ol O-phosphate + ATP <=> Adenosyl cobinamide phosphate + ADP + Orthophosphate (R06529, EC 6.3.1.10). Catalysed by cobalamin biosynthesis protein CobC: cobC; adenosylcobinamide-phosphate synthase: cobD.
Step 5: Adenosyl cobinamide phosphate <=> Adenosine-GDP-cobinamide. Adenosyl cobinamide phosphate + GTP <=> Adenosine-GDP-cobinamide + Diphosphate (R05222, EC 2.7.7.62). Catalysed by adenosylcobinamide kinase / adenosylcobinamide-phosphate guanylyltransferase: cobP.
Step 6: New starting compound: Dimethylbenzimidazole <=> N1-(5-Phospho-alpha-D-ribosyl)-5,6-dimethylbenzimidazole. Nicotinate D-ribonucleotide + Dimethylbenzimidazole <=> Nicotinate + N1-(5-Phospho-alpha-D-ribosyl)-5,6-dimethylbenzimidazole + H+ (R04148, EC 2.4.2.21). Catalysed by nicotinate-nucleotide--dimethylbenzimidazole phosphoribosyltransferase: cobU (Arad_2733).
Step 7: N1-(5-Phospho-alpha-D-ribosyl)-5,6-dimethylbenzimidazole <=> alpha-Ribazole. Reaction R04594. No gene is listed for this step.
Step 8: Adenosine-GDP-cobinamide + alpha-Ribazole <=> Cobamide coenzyme. Cobamide coenzyme + GMP <=> Adenosine-GDP-cobinamide + alpha-Ribazole (R05223, EC 2.7.8.26). Catalysed by adenosylcobinamide-GDP ribazoletransferase: cobS (Arad_2734).

[Riboflavin biosynthesis, plants and bacteria, GTP => riboflavin/FMN/FAD (module M00125, partly present)]
Step 1: GTP <=> 2,5-Diamino-6-(5-phospho-D-ribosylamino)pyrimidin-4(3H)-one. GTP + 4 H2O <=> Formate + 2,5-Diamino-6-(5-phospho-D-ribosylamino)pyrimidin-4(3H)-one + 2 Orthophosphate (R00425, EC 3.5.4.25). Catalysed by 3,4-dihydroxy 2-butanone 4-phosphate synthase / GTP cyclohydrolase II: ribA (Arad_1211).
Step 2: 2,5-Diamino-6-(5-phospho-D-ribosylamino)pyrimidin-4(3H)-one <=> 5-Amino-6-(5'-phosphoribosylamino)uracil. 2,5-Diamino-6-(5-phospho-D-ribosylamino)pyrimidin-4(3H)-one + H2O <=> 5-Amino-6-(5'-phosphoribosylamino)uracil + Ammonia (R03459, EC 3.5.4.26). Catalysed by diaminohydroxyphosphoribosylaminopyrimidine deaminase / 5-amino-6-(5-phosphoribosylamino)uracil reductase: ribD (Arad_1754).
Step 3: 5-Amino-6-(5'-phosphoribosylamino)uracil <=> 5-Amino-6-(5'-phospho-D-ribitylamino)uracil. 5-Amino-6-(5'-phospho-D-ribitylamino)uracil + NADP+ <=> 5-Amino-6-(5'-phosphoribosylamino)uracil + NADPH + H+ (R03458, EC 1.1.1.193). Catalysed by diaminohydroxyphosphoribosylaminopyrimidine deaminase / 5-amino-6-(5-phosphoribosylamino)uracil reductase: ribD.
Step 4: 5-Amino-6-(5'-phospho-D-ribitylamino)uracil <=> 5-Amino-6-(1-D-ribitylamino)uracil. Reaction R07280. No gene is listed for this step.
Step 5: New starting compound: D-Ribulose 5-phosphate <=> L-3,4-Dihydroxybutan-2-one 4-phosphate. D-Ribulose 5-phosphate <=> L-3,4-Dihydroxybutan-2-one 4-phosphate + Formate (R07281, EC 4.1.99.12). Catalysed by 3,4-dihydroxy 2-butanone 4-phosphate synthase / GTP cyclohydrolase II: ribA.
Step 6: 5-Amino-6-(1-D-ribitylamino)uracil + L-3,4-Dihydroxybutan-2-one 4-phosphate <=> 6,7-Dimethyl-8-(D-ribityl)lumazine. 5-Amino-6-(1-D-ribitylamino)uracil + L-3,4-Dihydroxybutan-2-one 4-phosphate <=> 6,7-Dimethyl-8-(D-ribityl)lumazine + 2 H2O + Orthophosphate (R04457, EC 2.5.1.78). Catalysed by 6,7-dimethyl-8-ribityllumazine synthase: ribH (Arad_1760), ribH2 (Arad_3053).
Step 7: 6,7-Dimethyl-8-(D-ribityl)lumazine <=> Riboflavin. 2 6,7-Dimethyl-8-(D-ribityl)lumazine <=> Riboflavin + 5-Amino-6-(1-D-ribitylamino)uracil (R00066, EC 2.5.1.9). Catalysed by riboflavin synthase: ribE (Arad_1755).
Step 8: Riboflavin <=> FMN. ATP + Riboflavin <=> ADP + FMN (R00549, EC 2.7.1.26). Catalysed by riboflavin kinase / FMN adenylyltransferase: ribF (Arad_1072).
Step 9: FMN <=> FAD. ATP + FMN <=> Diphosphate + FAD (R00161, EC 2.7.7.2). Catalysed by riboflavin kinase / FMN adenylyltransferase: ribF.

[Leucine degradation, leucine => acetoacetate + acetyl-CoA (module M00036, partly present)]
Step 1: L-Leucine <=> 4-Methyl-2-oxopentanoate. L-Leucine + 2-Oxoglutarate <=> 4-Methyl-2-oxopentanoate + L-Glutamate (R01090, EC 2.6.1.42). Catalysed by branched-chain amino acid aminotransferase: ilvE1, Arad_7347, ilvE.
Step 2: 4-Methyl-2-oxopentanoate + Enzyme N6-(lipoyl)lysine => [Dihydrolipoyllysine-residue (2-methylpropanoyl)transferase] S-(3-methylbutanoyl)dihydrolipoyllysine. 4-Methyl-2-oxopentanoate + Thiamin diphosphate <=> 3-Methyl-1-hydroxybutyl-ThPP + CO2 (R07601, EC 1.2.4.4). Catalysed by 2-oxoisovalerate dehydrogenase E1 component: bkdA2 (Arad_3395). Then: 3-Methyl-1-hydroxybutyl-ThPP + Enzyme N6-(lipoyl)lysine <=> [Dihydrolipoyllysine-residue (2-methylpropanoyl)transferase] S-(3-methylbutanoyl)dihydrolipoyllysine + Thiamin diphosphate (R07602, EC 1.2.4.4). Catalysed by 2-oxoisovalerate dehydrogenase E1 component: bkdA2.
Step 3: [Dihydrolipoyllysine-residue (2-methylpropanoyl)transferase] S-(3-methylbutanoyl)dihydrolipoyllysine <=> 3-Methylbutanoyl-CoA + Enzyme N6-(dihydrolipoyl)lysine. Reaction R04097. No gene is listed for this step.
Step 4: Enzyme N6-(dihydrolipoyl)lysine <=> Enzyme N6-(lipoyl)lysine. Reaction R07618 (lpdA), as in step 6 of module M00009.
Step 5: From the product of step 3: 3-Methylbutanoyl-CoA <=> 3-Methylcrotonyl-CoA. 3-Methylbutanoyl-CoA + FAD <=> 3-Methylcrotonyl-CoA + FADH2 (R04095, EC 1.3.8.4, 1.3.8.7). Catalysed by acyl-CoA dehydrogenase: acd2, Arad_9261; isovaleryl-CoA dehydrogenase: ivdH (Arad_1373).
Step 6: 3-Methylcrotonyl-CoA <=> 3-Methylglutaconyl-CoA. ATP + 3-Methylcrotonyl-CoA + HCO3- <=> ADP + Orthophosphate + 3-Methylglutaconyl-CoA (R04138, EC 6.4.1.4). Catalysed by 3-methylcrotonyl-CoA carboxylase alpha subunit: Arad_1376; 3-methylcrotonyl-CoA carboxylase beta subunit: mccA (Arad_1374).
Step 7: 3-Methylglutaconyl-CoA <=> (S)-3-Hydroxy-3-methylglutaryl-CoA. (S)-3-Hydroxy-3-methylglutaryl-CoA <=> 3-Methylglutaconyl-CoA + H2O (R02085, EC 4.2.1.18). Catalysed by methylglutaconyl-CoA hydratase: fadB1 (Arad_1378).
Step 8: (S)-3-Hydroxy-3-methylglutaryl-CoA <=> Acetoacetate. (S)-3-Hydroxy-3-methylglutaryl-CoA <=> Acetyl-CoA + Acetoacetate (R01360, EC 4.1.3.4). Catalysed by hydroxymethylglutaryl-CoA lyase: pyc (Arad_1377).

[Methionine biosynthesis, aspartate => homoserine => methionine (module M00017, partly present)]
Step 1: L-Aspartate <=> 4-Phospho-L-aspartate. Reaction R00480 (lysC), as in step 1 of module M00016.
Step 2: 4-Phospho-L-aspartate <=> L-Aspartate 4-semialdehyde. Reaction R02291 (asd), as in step 2 of module M00016.
Step 3: L-Aspartate 4-semialdehyde <=> L-Homoserine. Reaction R01773 (thrA), as in step 3 of module M00018. Alternatively: Reaction R01775 (thrA), as in step 3 of module M00018.
Step 4: L-Homoserine <=> O-Succinyl-L-homoserine. Succinyl-CoA + L-Homoserine <=> CoA + O-Succinyl-L-homoserine (R01777, EC 2.3.1.46). Catalysed by homoserine O-succinyltransferase/O-acetyltransferase: metA (Arad_4643).
Step 5: O-Succinyl-L-homoserine <=> L-Cystathionine. Reaction R03260. No gene is listed for this step.
Step 6: From the product of step 3: L-Homoserine <=> O-Phospho-L-homoserine. Reaction R01771 (thrB), as in step 4 of module M00018.
Step 7: O-Phospho-L-homoserine <=> L-Cystathionine. Reaction R13363. No gene is listed for this step.
Step 8: L-Cystathionine <=> L-Homocysteine. L-Cystathionine + H2O <=> L-Homocysteine + Ammonia + Pyruvate (R01286, EC 4.4.1.13). Catalysed by cysteine-S-conjugate beta-lyase: metC (Arad_2201).
Step 9: L-Homocysteine <=> L-Methionine. 5-Methyltetrahydrofolate + L-Homocysteine <=> Tetrahydrofolate + L-Methionine (R00946, EC 2.1.1.13). Catalysed by 5-methyltetrahydrofolate--homocysteine methyltransferase: metH (Arad_2810), Arad_2829, metH (Arad_3069).

[C5 isoprenoid biosynthesis, non-mevalonate pathway (module M00096, partly present)]
Step 1: D-Glyceraldehyde 3-phosphate + Pyruvate <=> 1-Deoxy-D-xylulose 5-phosphate. Pyruvate + D-Glyceraldehyde 3-phosphate <=> 1-Deoxy-D-xylulose 5-phosphate + CO2 (R05636, EC 2.2.1.7). Catalysed by 1-deoxy-D-xylulose-5-phosphate synthase: dxs (Arad_1198).
Step 2: 1-Deoxy-D-xylulose 5-phosphate <=> 2-C-Methyl-D-erythritol 4-phosphate. 2-C-Methyl-D-erythritol 4-phosphate + NADP+ <=> 1-Deoxy-D-xylulose 5-phosphate + NADPH + H+ (R05688, EC 1.1.1.267). Catalysed by 1-deoxy-D-xylulose-5-phosphate reductoisomerase: dxr (Arad_4263).
Step 3: 2-C-Methyl-D-erythritol 4-phosphate <=> 4-(Cytidine 5'-diphospho)-2-C-methyl-D-erythritol. 2-C-Methyl-D-erythritol 4-phosphate + CTP <=> 4-(Cytidine 5'-diphospho)-2-C-methyl-D-erythritol + Diphosphate (R05633, EC 2.7.7.60). Catalysed by 2-C-methyl-D-erythritol 4-phosphate cytidylyltransferase / 2-C-methyl-D-erythritol 2,4-cyclodiphosphate synthase: ispD (Arad_2262).
Step 4: 4-(Cytidine 5'-diphospho)-2-C-methyl-D-erythritol <=> 2-Phospho-4-(cytidine 5'-diphospho)-2-C-methyl-D-erythritol. 4-(Cytidine 5'-diphospho)-2-C-methyl-D-erythritol + ATP <=> 2-Phospho-4-(cytidine 5'-diphospho)-2-C-methyl-D-erythritol + ADP (R05634, EC 2.7.1.148). Catalysed by 4-diphosphocytidyl-2-C-methyl-D-erythritol kinase: ispE (Arad_1130).
Step 5: 2-Phospho-4-(cytidine 5'-diphospho)-2-C-methyl-D-erythritol <=> 2-C-Methyl-D-erythritol 2,4-cyclodiphosphate. 2-Phospho-4-(cytidine 5'-diphospho)-2-C-methyl-D-erythritol <=> 2-C-Methyl-D-erythritol 2,4-cyclodiphosphate + CMP (R05637, EC 4.6.1.12). Catalysed by 2-C-methyl-D-erythritol 4-phosphate cytidylyltransferase / 2-C-methyl-D-erythritol 2,4-cyclodiphosphate synthase: ispD.
Step 6: 2-C-Methyl-D-erythritol 2,4-cyclodiphosphate <=> 1-Hydroxy-2-methyl-2-butenyl 4-diphosphate. 2-C-Methyl-D-erythritol 2,4-cyclodiphosphate + 2 Reduced ferredoxin <=> 1-Hydroxy-2-methyl-2-butenyl 4-diphosphate + H2O + 2 Oxidized ferredoxin (R08689, EC 1.17.7.1). Catalysed by (E)-4-hydroxy-3-methylbut-2-enyl-diphosphate synthase: ispG (Arad_4692). Alternatively: 1-Hydroxy-2-methyl-2-butenyl 4-diphosphate + H2O + Oxidized flavodoxin <=> 2-C-Methyl-D-erythritol 2,4-cyclodiphosphate + Reduced flavodoxin (R10859, EC 1.17.7.3). Catalysed by (E)-4-hydroxy-3-methylbut-2-enyl-diphosphate synthase: ispG.
Step 7: 1-Hydroxy-2-methyl-2-butenyl 4-diphosphate <=> Isopentenyl diphosphate. 1-Hydroxy-2-methyl-2-butenyl 4-diphosphate + 2 Reduced ferredoxin + 2 H+ <=> Isopentenyl diphosphate + 2 Oxidized ferredoxin + H2O (R05884, EC 1.17.7.4). Catalysed by 4-hydroxy-3-methylbut-2-en-1-yl diphosphate reductase: ispH (Arad_1244).
Step 8: Isopentenyl diphosphate <=> Dimethylallyl diphosphate. Reaction R01123. No gene is listed for this step.

[Pimeloyl-ACP biosynthesis, BioC-BioH pathway, malonyl-ACP => pimeloyl-ACP (module M00572, partly present)]
Step 1: Malonyl-[acyl-carrier protein] <=> Malonyl-[acp] methyl ester. Reaction R09543. No gene is listed for this step.
Step 2: Malonyl-[acp] methyl ester <=> 3-Ketoglutaryl-[acp] methyl ester. Malonyl-[acp] methyl ester + Malonyl-[acyl-carrier protein] <=> 3-Ketoglutaryl-[acp] methyl ester + CO2 + Acyl-carrier protein (R10115, EC 2.3.1.179, 2.3.1.41). Catalysed by 3-oxoacyl-[acyl-carrier-protein] synthase I: fabB; 3-oxoacyl-[acyl-carrier-protein] synthase II: fabF1, fabF2, Arad_2775, Arad_2776.
Step 3: 3-Ketoglutaryl-[acp] methyl ester <=> 3-Hydroxyglutaryl-[acp] methyl ester. 3-Ketoglutaryl-[acp] methyl ester + NADPH + H+ <=> 3-Hydroxyglutaryl-[acp] methyl ester + NADP+ (R10116, EC 1.1.1.100). Catalysed by 3-oxoacyl-[acyl-carrier protein] reductase: agnD3, Arad_1515, fabG, Arad_1834, Arad_3575, Arad_4291, Arad_4457, Arad_4914, Arad_7507, Arad_7509, Arad_9222, Arad_9489, Arad_9859.
Step 4: 3-Hydroxyglutaryl-[acp] methyl ester <=> Enoylglutaryl-[acp] methyl ester. 3-Hydroxyglutaryl-[acp] methyl ester <=> Enoylglutaryl-[acp] methyl ester + H2O (R10117, EC 4.2.1.59). Catalysed by 3-hydroxyacyl-[acyl-carrier-protein] dehydratase: fabZ, Arad_2778.
Step 5: Enoylglutaryl-[acp] methyl ester <=> Glutaryl-[acp] methyl ester. Enoylglutaryl-[acp] methyl ester + NADPH + H+ <=> Glutaryl-[acp] methyl ester + NADP+ (R10118, EC 1.3.1.10). Catalysed by enoyl-[acyl-carrier protein] reductase I: fabI1, fabI2.
